Threonine and Lysine Metabolism in an organism or community that the file does not name
Subsystem of SRR9222105.asm1 (Gibbons-Lab/2021_microbiome_course_data), a genome-scale metabolic model of an organism or community that the file does not name. It holds 15 reactions and 20 genes.
The model file names no subsystems; reactions are grouped by the subsystem or pathway that their identifiers have in BiGG, VMH, KEGG or MetaCyc, so a group may be only a fragment of its pathway.

1. Aspartate kinase, EC 2.7.2.4
   L-Aspartate + ATP ⇌ 4-Phospho-L-aspartate + ADP  (cytosol)
   Genes: k141_21_7 or k141_23_39 or k141_4_115 or k141_56_5
   Rhea 23776, 23777; KEGG R00480; MetaNetX MNXR96085

2. Aspartate-semialdehyde dehydrogenase, EC 1.2.1.11
   L-Aspartate 4-semialdehyde + NADP+ + Phosphate ⇌ 4-Phospho-L-aspartate + H+ + NADPH  (cytosol)
   Genes: k141_4_114
   Rhea 24284, 24285; KEGG R02291; MetaNetX MNXR96039

3. L-allo-threonine dehydrogenase, EC 1.1.1.381
   L-Allo-threonine + NADP+ ⇌ L-2-Amino-3-oxobutanoate + H+ + NADPH  (cytosol)
   Rhea 30055, 30056; KEGG R10851; MetaNetX MNXR96121

4. Homoserine dehydrogenase (NADPH), EC 1.1.1.3
   L-Homoserine + NADP+ ⇌ L-Aspartate 4-semialdehyde + H+ + NADPH  (cytosol)
   Genes: k141_23_39 or k141_4_116
   Rhea 15761, 15762; KEGG R01775; MetaNetX MNXR100734

5. Dihydrodipicolinate synthase
   L-Aspartate 4-semialdehyde + Pyruvate → 2,3-Dihydrodipicolinate + 2 H2O + H+  (cytosol)
   Genes: k141_23_40 or k141_30_57
   Rhea 14845, 14846; MetaNetX MNXR125801

6. Dihydrodipicolinate reductase (NADPH), EC 1.3.1.26
   2,3-Dihydrodipicolinate + H+ + NADPH → NADP+ + 2,3,4,5-Tetrahydrodipicolinate  (cytosol)
   Genes: k141_23_41
   MetaNetX MNXR134418

7. Tetrahydrodipicolinate succinylase, EC 2.3.1.117
   H2O + Succinyl-CoA + 2,3,4,5-Tetrahydrodipicolinate → CoA + N-Succinyl-2-L-amino-6-oxoheptanedioate  (cytosol)
   Rhea 17325, 17326; KEGG R04365; MetaNetX MNXR104806

8. Succinyldiaminopimelate transaminase, EC 2.6.1.17
   2-Oxoglutarate + N-Succinyl-LL-2,6-diaminoheptanedioate ⇌ L-Glutamate + N-Succinyl-2-L-amino-6-oxoheptanedioate  (cytosol)
   Genes: k141_10_11 or k141_47_65 or k141_49_106 or k141_56_76 or k141_61_151
   Rhea 11960, 11961; KEGG R04475; MetaNetX MNXR104301

9. Homoserine kinase, EC 2.7.1.39
   ATP + L-Homoserine → ADP + H+ + O-Phospho-L-homoserine  (cytosol)
   Genes: k141_4_118
   Rhea 13985, 13986; KEGG R01771; MetaNetX MNXR100737

10. Threonine synthase, EC 4.2.3.1
   H2O + O-Phospho-L-homoserine → Phosphate + L-Threonine  (cytosol)
   Genes: k141_4_117
   Rhea 10840, 10841; KEGG R01466; MetaNetX MNXR104846

11. Threonine aldolase, EC 4.1.2.48, 4.1.2.5
   L-Threonine → Acetaldehyde + Glycine  (cytosol)
   Genes: k141_10_28 or k141_49_27
   Rhea 19625, 19626; KEGG R00751; MetaNetX MNXR104833

12. Succinyl-diaminopimelate desuccinylase, EC 3.5.1.18
   H2O + N-Succinyl-LL-2,6-diaminoheptanedioate → LL-2,6-Diaminoheptanedioate + Succinate  (cytosol)
   Genes: k141_30_43
   Rhea 22608, 22609; KEGG R02734; MetaNetX MNXR104300

13. Diaminopimelate epimerase, EC 5.1.1.7
   LL-2,6-Diaminoheptanedioate ⇌ Meso-2,6-Diaminoheptanedioate  (cytosol)
   Rhea 15393, 15394; KEGG R02735; MetaNetX MNXR97143

14. Diaminopimelate decarboxylase, EC 4.1.1.20
   Meso-2,6-Diaminoheptanedioate + H+ → CO2 + L-Lysine  (cytosol)
   Genes: k141_23_38
   Rhea 15101, 15102; KEGG R00451; MetaNetX MNXR97141

15. L-allo-Threonine Aldolase
   L-Allo-threonine → Acetaldehyde + Glycine  (cytosol)
   Genes: k141_10_28 or k141_49_27